378_genome (pavan-kumar-s/community_modelling): N-acetylneuraminate and N-acetylmannosamine degradation II
Organism: an organism or community that the file does not name
6 reactions and 2 genes.

1. N-acetyl-D-glucosamine 2-epimerase, EC 5.1.3.8
   N-Acetyl-D-glucosamine ⇌ N-Acetyl-D-mannosamine  (cytosol)
   Genes: NODE_2_666828_667988
   KEGG R01207; MetaNetX MNXR95247

2. N-Acetylneuraminate pyruvate-lyase (N-acetyl-D-mannosamine-forming), EC 4.1.3.3
   Neu5Ac ⇌ Pyruvate + N-Acetyl-D-mannosamine  (cytosol)
   Genes: NODE_2_665874_666788
   KEGG R01811; MetaNetX MNXR95296

3. N-Acetylneuraminate pyruvate-lyase (N-acetyl-D-mannosamine-forming), EC 4.1.3.3
   5-acetamido-3,5-dideoxy-D-glycero-alpha-D-galacto-non-2-ulopyranosonate ⇌ Pyruvate + N-Acetyl-D-mannosamine  (cytosol)
   Genes: NODE_2_665874_666788

4. N-Acetylneuraminate pyruvate-lyase (N-acetyl-D-mannosamine-forming), EC 4.1.3.3
   5-acetamido-3,5-dideoxy-D-glycero-beta-D-galacto-non-2-ulopyranosonate ⇌ Pyruvate + N-Acetyl-D-mannosamine  (cytosol)
   Genes: NODE_2_665874_666788

5. N-acetyl-D-glucosamine 2-epimerase, EC 5.1.3.8
   N-Acetyl-beta-D-glucosamine ⇌ N-Acetyl-D-mannosamine  (cytosol)
   Genes: NODE_2_666828_667988

6. N-Acyl-D-glucosamine 2-epimerase, EC 5.1.3.8
   N-Acyl-D-glucosamine ⇌ N-Acyl-D-mannosamine  (cytosol)
   Genes: NODE_2_666828_667988
   KEGG R02652; MetaNetX MNXR107644